Exchange in Propionibacterium freudenreichii subsp. shermanii (part 2 of 9)
Subsystem of P. freudenreichii subsp. shermanii; anaerobic lactate-helper test (mifne/co-cultivation-metabolic-atlas), a genome-scale metabolic model of Propionibacterium freudenreichii subsp. shermanii. It holds 1155 reactions and 612 genes.

118. Acetate:CoA transferase (rxnnew10_c0)
   Acetate + Succinyl-CoA <-> Acetyl-CoA + Succinate  (cytoplasm)
   Genes: Propionibacterium_freudenreichii_subsp._shermanii_CIRM-BIA1.CDS.345

119. Acetyl-CoA:D-glucosamine-1-phosphate N-acetyltransferase (rxn03638_c0), EC 2.3.1.157
   Acetyl-CoA + D-Glucosamine1-phosphate -> CoA + H+ + N-Acetyl-D-glucosamine1-phosphate  (cytoplasm)
   Genes: Propionibacterium_freudenreichii_subsp._shermanii_CIRM-BIA1.CDS.1745

120. UTP:N-acetyl-alpha-D-glucosamine-1-phosphate uridylyltransferase (rxn00293_c0), EC 2.7.7.23
   UTP + N-Acetyl-D-glucosamine1-phosphate -> PPi + UDP-N-acetylglucosamine  (cytoplasm)
   Genes: Propionibacterium_freudenreichii_subsp._shermanii_CIRM-BIA1.CDS.1745

121. myristoyl-lipoteichoic acid synthesis (n=24), linked, N-acetylglucosamine substituted (rxn10308_c0), EC 2.7.8.-
   24 UDP-N-acetylglucosamine + Myristoyllipoteichoic acid (n-24), linked, unsubstituted <-> 24 UDP + Myristoyllipoteichoic acid (n-24), linked, N-acetyl-D-glucosamine  (cytoplasm)
   Genes: Propionibacterium_freudenreichii_subsp._shermanii_CIRM-BIA1.CDS.1071

122. anteisoheptadecanoyl-lipoteichoic acid synthesis (n=24), linked, N-acetylglucosamine substituted (rxn10311_c0), EC 2.7.8.-
   24 UDP-N-acetylglucosamine + Anteisoheptadecanoyllipoteichoic acid (n-24), linked, unsubstituted <-> 24 UDP + Anteisoheptadecanoyllipoteichoic acid (n-24), linked, N-acetyl-D-glucosamine  (cytoplasm)
   Genes: Propionibacterium_freudenreichii_subsp._shermanii_CIRM-BIA1.CDS.1071

123. Phosphoenolpyruvate:UDP-N-acetyl-D-glucosamine (rxn00461_c0), EC 2.5.1.7
   UDP-N-acetylglucosamine + Phosphoenolpyruvate <-> Phosphate + H+ + UDP-N-acetylglucosamine enolpyruvate  (cytoplasm)
   Genes: Propionibacterium_freudenreichii_subsp._shermanii_CIRM-BIA1.CDS.1123

124. UDP-N-acetylmuramate:NADP+ oxidoreductase (rxn02285_c0), EC 1.1.1.158, 1.3.1.98
   NADP + UDP-MurNAc <-> NADPH + H+ + UDP-N-acetylglucosamine enolpyruvate  (cytoplasm)
   Genes: Propionibacterium_freudenreichii_subsp._shermanii_CIRM-BIA1.CDS.582

125. UDP-N-acetylglucosamine-N-acetylmuramyl-(pentapeptide)pyrophosphoryl-undecaprenol N-acetylglucosamine transferase (rxn03933_c0), EC 2.4.1.227
   UDP-N-acetylglucosamine + MurAc(oyl-L-Ala-D-gamma-Glu-L-Lys-D-Ala-D-Ala)-diphospho- undecaprenol <-> UDP + Undecaprenyl-diphospho-N-acetylmuramoyl-(N-acetylglucosamine)-L-alanyl-gamma-D-glutamyl-L-lysyl-D-alanyl-D-alanine  (cytoplasm)
   Genes: Propionibacterium_freudenreichii_subsp._shermanii_CIRM-BIA1.CDS.1556

126. Undecaprenyl-diphospho-N-acetylmuramoyl-(N-acetylglucosamine)- (rxn03407_c0), EC 6.3.5.-
   ATP + NH3 + Undecaprenyl-diphospho-N-acetylmuramoyl-(N-acetylglucosamine)-L-alanyl-gamma-D-glutamyl-L-lysyl-D-alanyl-D-alanine -> ADP + Phosphate + H+ + Undecaprenyl-diphospho-N-acetylmuramoyl-(N-acetylglucosamine)-L-alanyl-D-isoglutaminyl-L-lysyl-D-alanyl-D-alanine  (cytoplasm)
   Genes: Propionibacterium_freudenreichii_subsp._shermanii_CIRM-BIA1.CDS.1606 or Propionibacterium_freudenreichii_subsp._shermanii_CIRM-BIA1.CDS.1600

127. UDP-N-acetyl-D-glucosamine 4-epimerase (rxn00295_c0), EC 5.1.3.2, 5.1.3.7
   UDP-N-acetylglucosamine <-> UDP-N-acetyl-D-galactosamine  (cytoplasm)
   Genes: Propionibacterium_freudenreichii_subsp._shermanii_CIRM-BIA1.CDS.1968 or Propionibacterium_freudenreichii_subsp._shermanii_CIRM-BIA1.CDS.288 or Propionibacterium_freudenreichii_subsp._shermanii_CIRM-BIA1.CDS.257

128. Polysaccharide synthesis (rxnnew64_c0)
   UDP-glucose + UDP-galactose + 0.3 GDP-mannose + UDP-N-acetyl-D-galactosamine + 2 UDP-2,3-diacetamido-2,3-dideoxy-D-mannuronate -> 5 UDP + 0.3 GDP + 5.3 H+ + Polysaccharide  (cytoplasm)
   Genes: BIOMASS

129. Cell wall synthesis (rxnnew67_c0)
   0.289 Polysaccharide + 0.036 Lipomannan + 0.675 Propionibacterium peptidoglycan -> Propionibacterium cell wall  (cytoplasm)
   Genes: BIOMASS

130. isohexadecanoyl-lipoteichoic acid synthesis (n=24), linked, N-acetylglucosamine substituted (rxn10315_c0), EC 2.7.8.-
   24 UDP-N-acetylglucosamine + Isohexadecanoyllipoteichoic acid (n-24), linked, unsubstituted <-> 24 UDP + Isohexadecanoyllipoteichoic acid (n-24), linked, N-acetyl-D-glucosamine  (cytoplasm)
   Genes: Propionibacterium_freudenreichii_subsp._shermanii_CIRM-BIA1.CDS.1071

131. stearoyl-lipoteichoic acid synthesis (n=24), linked, N-acetylglucosamine substituted (rxn10309_c0), EC 2.7.8.-
   24 UDP-N-acetylglucosamine + Stearoyllipoteichoic acid (n-24), linked, unsubstituted <-> 24 UDP + Stearoyllipoteichoic acid (n-24), linked, N-acetyl-D-glucosamine  (cytoplasm)
   Genes: Propionibacterium_freudenreichii_subsp._shermanii_CIRM-BIA1.CDS.1071

132. UDP-N-acetylglucosamine-N-acetylmuramyl-(pentapeptide)pyrophosphoryl-undecaprenol N-acetylglucosamine transferase (rxn03408_c0), EC 2.4.1.227
   UDP-N-acetylglucosamine + Undecaprenyl-diphospho-N-acetylmuramoyl-L-alanyl-D-glutamyl-meso-2-6-diaminopimeloyl-D-alanyl-D-alanine <-> UDP + Undecaprenyl-diphospho-N-acetylmuramoyl-N-acetylglucosamine-L-ala-D-glu-meso-2-6-diaminopimeloyl-D-ala-D-ala  (cytoplasm)
   Genes: Propionibacterium_freudenreichii_subsp._shermanii_CIRM-BIA1.CDS.1556

133. Peptidoglycan subunit synthesis (rxn10199_c0)
   Undecaprenyl-diphospho-N-acetylmuramoyl-N-acetylglucosamine-L-ala-D-glu-meso-2-6-diaminopimeloyl-D-ala-D-ala + Peptidoglycan polymer (n-1 subunits) <-> Bactoprenyl diphosphate + Peptidoglycan polymer (n subunits)  (cytoplasm)
   Genes: Propionibacterium_freudenreichii_subsp._shermanii_CIRM-BIA1.CDS.1918 or Propionibacterium_freudenreichii_subsp._shermanii_CIRM-BIA1.CDS.2348

134. Undecaprenyl-diphosphate phosphohydrolase (rxn03901_c0), EC 3.6.1.27
   H2O + Bactoprenyl diphosphate -> Phosphate + H+ + Undecaprenylphosphate  (cytoplasm)
   Genes: Propionibacterium_freudenreichii_subsp._shermanii_CIRM-BIA1.CDS.1422

135. UDPMurAc(oyl-L-Ala-D-gamma-Glu-L-Lys-D-Ala-D-Ala):undecaprenyl- (rxn03904_c0), EC 2.7.8.13
   Undecaprenylphosphate + UDP-N-acetylmuramoyl-L-alanyl-D-glutamyl-6-carboxy-L-lysyl-D-alanyl- D-alanine <-> UMP + Undecaprenyl-diphospho-N-acetylmuramoyl-L-alanyl-D-glutamyl-meso-2-6-diaminopimeloyl-D-alanyl-D-alanine  (cytoplasm)
   Genes: Propionibacterium_freudenreichii_subsp._shermanii_CIRM-BIA1.CDS.1559

136. UDPMurAc(oyl-L-Ala-D-gamma-Glu-L-Lys-D-Ala-D-Ala):undecaprenyl- (rxn03903_c0), EC 2.7.8.13
   Undecaprenylphosphate + UDPMurAc(oyl-L-Ala-D-gamma-Glu-L-Lys-D-Ala-D-Ala) <-> UMP + MurAc(oyl-L-Ala-D-gamma-Glu-L-Lys-D-Ala-D-Ala)-diphospho- undecaprenol  (cytoplasm)
   Genes: Propionibacterium_freudenreichii_subsp._shermanii_CIRM-BIA1.CDS.1559

137. UDP-N-acetylglucosamine:undecaprenylphosphate N-acetylglucosamine -1-phosphate transferase (rxn08040_c0), EC 2.7.8.33
   UDP-N-acetylglucosamine + Undecaprenylphosphate <-> UMP + Undecaprenyl diphospho N-acetyl-glucosamine  (cytoplasm)
   Genes: Propionibacterium_freudenreichii_subsp._shermanii_CIRM-BIA1.CDS.1071

138. ATP:nucleoside-phosphate phosphotransferase (rxn00119_c0), EC 2.7.4.14, 2.7.4.22, 2.7.4.4
   ATP + UMP <-> ADP + UDP  (cytoplasm)
   Genes: Propionibacterium_freudenreichii_subsp._shermanii_CIRM-BIA1.CDS.1479

139. Undecaprenyl-diphospho-N-acetylmuramoyl-(N-acetylglucosamine)- (rxn03409_c0), EC 6.3.1.2
   ATP + NH3 + Undecaprenyl-diphospho-N-acetylmuramoyl-N-acetylglucosamine-L-ala-D-glu-meso-2-6-diaminopimeloyl-D-ala-D-ala -> ADP + Phosphate + H+ + Undecaprenyl-diphospho-N-acetylmuramoyl-(N-acetylglucosamine)-L-alanyl-D-glutaminyl-meso-2,6-diaminopimeloyl-D-alanyl-D-alanine  (cytoplasm)
   Genes: Propionibacterium_freudenreichii_subsp._shermanii_CIRM-BIA1.CDS.1606 or Propionibacterium_freudenreichii_subsp._shermanii_CIRM-BIA1.CDS.1600

140. palmitoyl-lipoteichoic acid synthesis (n=24), linked, N-acetylglucosamine substituted (rxn10307_c0), EC 2.7.8.-
   24 UDP-N-acetylglucosamine + Palmitoyllipoteichoic acid (n-24), linked, unsubstituted <-> 24 UDP + Palmitoyllipoteichoic acid (n-24), linked, N-acetyl-D-glucosamine  (cytoplasm)
   Genes: Propionibacterium_freudenreichii_subsp._shermanii_CIRM-BIA1.CDS.1071

141. isotetradecanoyl-lipoteichoic acid synthesis (n=24), linked, N-acetylglucosamine substituted (rxn10312_c0), EC 2.7.8.-
   24 UDP-N-acetylglucosamine + Isotetradecanoyllipoteichoic acid (n-24), linked, unsubstituted <-> 24 UDP + Isotetradecanoyllipoteichoic acid (n-24), linked, N-acetyl-D-glucosamine  (cytoplasm)
   Genes: Propionibacterium_freudenreichii_subsp._shermanii_CIRM-BIA1.CDS.1071

142. isoheptadecanoyl-lipoteichoic acid synthesis (n=24), linked, N-acetylglucosamine substituted (rxn10310_c0), EC 2.7.8.-
   24 UDP-N-acetylglucosamine + Isoheptadecanoyllipoteichoic acid (n-24), linked, unsubstituted <-> 24 UDP + Isoheptadecanoyllipoteichoic acid (n-24), linked, N-acetyl-D-glucosamine  (cytoplasm)
   Genes: Propionibacterium_freudenreichii_subsp._shermanii_CIRM-BIA1.CDS.1071

143. anteisopentadecanoyl-lipoteichoic acid synthesis (n=24), linked, N-acetylglucosamine substituted (rxn10314_c0), EC 2.7.8.-
   24 UDP-N-acetylglucosamine + Anteisopentadecanoyllipoteichoic acid (n-24), linked, unsubstituted <-> 24 UDP + Anteisopentadecanoyllipoteichoic acid (n-24), linked, N-acetyl-D-glucosamine  (cytoplasm)
   Genes: Propionibacterium_freudenreichii_subsp._shermanii_CIRM-BIA1.CDS.1071

144. isopentadecanoyl-lipoteichoic acid synthesis (n=24), linked, N-acetylglucosamine substituted (rxn10313_c0), EC 2.7.8.-
   24 UDP-N-acetylglucosamine + Isopentadecanoyllipoteichoic acid (n-24), linked, unsubstituted <-> 24 UDP + Isopentadecanoyllipoteichoic acid (n-24), linked, N-acetyl-D-glucosamine  (cytoplasm)
   Genes: Propionibacterium_freudenreichii_subsp._shermanii_CIRM-BIA1.CDS.1071

145. Peptidoglycan synthesis (rxnnew66_c0)
   5.103 ATP + 1.017 Glycine + 0.829 L-Alanine + 1.017 UDP-N-acetylglucosamine + 1.16 D-Glutamate + 1.206 LL-2,6-Diaminopimelate + 0.361 Ala-Ala + 1.075 UDP-MurNAc -> 5.103 ADP + 5.103 Phosphate + 0.361 D-Alanine + Propionibacterium peptidoglycan  (cytoplasm)
   Genes: Propionibacterium_freudenreichii_subsp._shermanii_CIRM-BIA1.CDS.1555 and Propionibacterium_freudenreichii_subsp._shermanii_CIRM-BIA1.CDS.1558 and Propionibacterium_freudenreichii_subsp._shermanii_CIRM-BIA1.CDS.1561 and Propionibacterium_freudenreichii_subsp._shermanii_CIRM-BIA1.CDS.1560 and Propionibacterium_freudenreichii_subsp._shermanii_CIRM-BIA1.CDS.1559 and Propionibacterium_freudenreichii_subsp._shermanii_CIRM-BIA1.CDS.1556

146. D-alanine transport in via proton symport (rxn05494_c0), EC 2.A.3.1.-
   H+ [extracellular space] + D-Alanine [cytoplasm] <-> H+ [cytoplasm] + D-Alanine [cytoplasm]
   Genes: Propionibacterium_freudenreichii_subsp._shermanii_CIRM-BIA1.CDS.2021 or Propionibacterium_freudenreichii_subsp._shermanii_CIRM-BIA1.CDS.43

147. D-AlanineD-Alanine ligase (ADP-forming) (rxn00851_c0), EC 6.3.2.4
   ATP + 2 D-Alanine -> ADP + Phosphate + H+ + Ala-Ala  (cytoplasm)
   Genes: Propionibacterium_freudenreichii_subsp._shermanii_CIRM-BIA1.CDS.1350

148. L-Alanine racemase (rxn00283_c0), EC 5.1.1.1
   L-Alanine <-> D-Alanine  (cytoplasm)
   Genes: Propionibacterium_freudenreichii_subsp._shermanii_CIRM-BIA1.CDS.130

149. UDP-N-acetyl-D-glucosamine:NAD+ 6-oxidoreductase (rxn00298_c0), EC 1.1.1.136
   H2O + 2 NAD + UDP-N-acetylglucosamine <-> 2 NADH + 3 H+ + UDP-N-acetyl-D-glucosaminouronate  (cytoplasm)
   Genes: Open_problem

150. UDP-2,3-diacetamido-2,3-dideoxy-?-D-mannuronate synthesis (rxnnew63_c0)
   NAD + Acetyl-CoA + L-Glutamate + 2-Oxoglutarate + UDP-N-acetyl-D-glucosaminouronate -> NADH + CoA + 2 H+ + UDP-2,3-diacetamido-2,3-dideoxy-D-mannuronate  (cytoplasm)
   Genes: Open_problem

151. 3-Oxopropanoate:NAD+ oxidoreductase (decarboxylating, (rxn00501_c0), EC 1.2.1.18, 1.2.1.27
   NAD + CoA + 3-Oxopropanoate <-> NADH + CO2 + Acetyl-CoA  (cytoplasm)
   Genes: Propionibacterium_freudenreichii_subsp._shermanii_CIRM-BIA1.CDS.1887

152. Acetyl-CoA:carbon-dioxide ligase (ADP-forming) (rxn06673_c0), EC 6.4.1.2
   Acetyl-CoA + Carboxybiotin-carboxyl-carrier protein -> Malonyl-CoA + Holo-[carboxylase]  (cytoplasm)
   Genes: Propionibacterium_freudenreichii_subsp._shermanii_CIRM-BIA1.CDS.756

153. malonyl-ACP:[acyl-carrier-protein] transferase (rxn05465_c0), EC 2.3.1.39, 2.3.1.85, 2.3.1.86
   Malonyl-CoA + ACP <-> CoA + Malonyl-acyl-carrierprotein  (cytoplasm)
   Genes: Propionibacterium_freudenreichii_subsp._shermanii_CIRM-BIA1.CDS.981

154. 3-Oxooctodecanoyl-ACP:malonyl-[acyl-carrier-protein] C-acyltransferase (decarboxylating) (rxn05460_c0), EC 2.3.1.0
   H+ + hexadecanoyl-acp + Malonyl-acyl-carrierprotein -> CO2 + ACP + 3-Oxooctodecanoyl-ACP  (cytoplasm)
   Genes: Propionibacterium_freudenreichii_subsp._shermanii_CIRM-BIA1.CDS.980 and Propionibacterium_freudenreichii_subsp._shermanii_CIRM-BIA1.CDS.978

155. 2-methylpropionyl-CoA:[acyl-carrier-protein] transferase (rxn05408_c0), EC 2.3.1.0
   Isobutyryl-CoA + ACP <-> CoA + isobutyryl-ACP  (cytoplasm)
   Genes: Propionibacterium_freudenreichii_subsp._shermanii_CIRM-BIA1.CDS.981

156. 2-methylpropionyl-ACP:malonyl-[acyl-carrier-protein] C-acyltransferase (decarboxylating) (rxn05409_c0), EC 2.3.1.0
   H+ + Malonyl-acyl-carrierprotein + isobutyryl-ACP -> CO2 + ACP + 4-methyl-3-oxo-pentanoyl-ACP  (cytoplasm)
   Genes: Propionibacterium_freudenreichii_subsp._shermanii_CIRM-BIA1.CDS.980 and Propionibacterium_freudenreichii_subsp._shermanii_CIRM-BIA1.CDS.978

157. hexadecanoyl-ACP:[acyl-carrier-protein] transferase (rxn05458_c0)
   CoA + hexadecanoyl-acp <-> Palmitoyl-CoA + ACP  (cytoplasm)
   Genes: Propionibacterium_freudenreichii_subsp._shermanii_CIRM-BIA1.CDS.981

158. palmitoyl-1-acylglycerol-3-phosphate O-acyltransferase (rxn10211_c0), EC 2.3.1.51
   Palmitoyl-CoA + 1-hexadecanoyl-sn-glycerol 3-phosphate -> CoA + 1,2-dihexadecanoyl-sn-glycerol 3-phosphate  (cytoplasm)
   Genes: Propionibacterium_freudenreichii_subsp._shermanii_CIRM-BIA1.CDS.1578 or Propionibacterium_freudenreichii_subsp._shermanii_CIRM-BIA1.CDS.1351 or Propionibacterium_freudenreichii_subsp._shermanii_CIRM-BIA1.CDS.74 or Propionibacterium_freudenreichii_subsp._shermanii_CIRM-BIA1.CDS.1577

159. CDP-diacylglycerol synthetase (n-C16:0) (rxn08309_c0), EC 2.7.7.41
   CTP + 1,2-dihexadecanoyl-sn-glycerol 3-phosphate -> PPi + CDP-1,2-dihexadecanoylglycerol  (cytoplasm)
   Genes: Propionibacterium_freudenreichii_subsp._shermanii_CIRM-BIA1.CDS.1476

160. 13-methyl-tetra-decanoyl-ACP:[acyl-carrier-protein] transferase (rxn05453_c0), EC 2.3.1.0
   CoA + 13-methyl-tetra-decanoyl-ACP <-> fa3coa + ACP  (cytoplasm)
   Genes: Propionibacterium_freudenreichii_subsp._shermanii_CIRM-BIA1.CDS.981

161. isopentadecanoyl-1-acylglycerol-3-phosphate O-acyltransferase (rxn10217_c0), EC 2.3.1.51
   fa3coa + 1-isopentadecanoyl-sn-glycerol 3-phosphate -> CoA + 1,2-diisopentadecanoyl-sn-glycerol 3-phosphate  (cytoplasm)
   Genes: Propionibacterium_freudenreichii_subsp._shermanii_CIRM-BIA1.CDS.1578 or Propionibacterium_freudenreichii_subsp._shermanii_CIRM-BIA1.CDS.1351 or Propionibacterium_freudenreichii_subsp._shermanii_CIRM-BIA1.CDS.74 or Propionibacterium_freudenreichii_subsp._shermanii_CIRM-BIA1.CDS.1577

162. isopentadecanoyl-phosphatidate cytidylyltransferase (rxn10223_c0), EC 2.7.7.41
   CTP + 1,2-diisopentadecanoyl-sn-glycerol 3-phosphate -> PPi + CDP-1,2-diisopentadecanoylglycerol  (cytoplasm)
   Genes: Propionibacterium_freudenreichii_subsp._shermanii_CIRM-BIA1.CDS.1476

163. isopentadecanoyl-CDPdiacylglycerol:sn-glycerol-3-phosphate 3-phosphatidyltransferase (rxn10262_c0), EC 2.7.8.5
   Glycerol-3-phosphate + CDP-1,2-diisopentadecanoylglycerol <-> CMP + Diisopentadecanoylphosphatidylglycerophosphate  (cytoplasm)
   Genes: Propionibacterium_freudenreichii_subsp._shermanii_CIRM-BIA1.CDS.1344 or Propionibacterium_freudenreichii_subsp._shermanii_CIRM-BIA1.CDS.1266 or Propionibacterium_freudenreichii_subsp._shermanii_CIRM-BIA1.CDS.1269

164. CoA:apo-[acyl-carrier-protein] pantetheinephosphotransferase (rxn06023_c0), EC 2.7.8.-, 2.7.8.7
   CoA + apo-ACP <-> Adenosine 3-5-bisphosphate + ACP  (cytoplasm)
   Genes: Propionibacterium_freudenreichii_subsp._shermanii_CIRM-BIA1.CDS.664

165. 14-methyl-hexa-decanoyl-ACP:[acyl-carrier-protein] transferase (rxn05452_c0), EC 2.3.1.0
   CoA + 14-methyl-hexa-decanoyl-ACP <-> fa12coa + ACP  (cytoplasm)
   Genes: Propionibacterium_freudenreichii_subsp._shermanii_CIRM-BIA1.CDS.981

166. anteisoheptadecanoyl-1-acylglycerol-3-phosphate O-acyltransferase (rxn10215_c0), EC 2.3.1.51
   fa12coa + 1-anteisoheptadecanoyl-sn-glycerol 3-phosphate -> CoA + 1,2-dianteisoheptadecanoyl-sn-glycerol 3-phosphate  (cytoplasm)
   Genes: Propionibacterium_freudenreichii_subsp._shermanii_CIRM-BIA1.CDS.1578 or Propionibacterium_freudenreichii_subsp._shermanii_CIRM-BIA1.CDS.1351 or Propionibacterium_freudenreichii_subsp._shermanii_CIRM-BIA1.CDS.74 or Propionibacterium_freudenreichii_subsp._shermanii_CIRM-BIA1.CDS.1577

167. anteisoheptadecanoyl-phosphatidate cytidylyltransferase (rxn10221_c0), EC 2.7.7.41
   CTP + 1,2-dianteisoheptadecanoyl-sn-glycerol 3-phosphate -> PPi + CDP-1,2-dianteisoheptadecanoylglycerol  (cytoplasm)
   Genes: Propionibacterium_freudenreichii_subsp._shermanii_CIRM-BIA1.CDS.1476

168. anteisoheptadecanoyl-CDPdiacylglycerol:sn-glycerol-3-phosphate 3-phosphatidyltransferase (rxn10260_c0), EC 2.7.8.5
   Glycerol-3-phosphate + CDP-1,2-dianteisoheptadecanoylglycerol <-> CMP + Dianteisoheptadecanoylphosphatidylglycerophosphate  (cytoplasm)
   Genes: Propionibacterium_freudenreichii_subsp._shermanii_CIRM-BIA1.CDS.1344 or Propionibacterium_freudenreichii_subsp._shermanii_CIRM-BIA1.CDS.1266 or Propionibacterium_freudenreichii_subsp._shermanii_CIRM-BIA1.CDS.1269

169. stearyl-ACP:[acyl-carrier-protein] transferase (rxn05459_c0), EC 2.3.1.3
   CoA + Octodecanoyl-ACP <-> strcoa + ACP  (cytoplasm)
   Genes: Propionibacterium_freudenreichii_subsp._shermanii_CIRM-BIA1.CDS.981

170. stearoyl-1-acylglycerol-3-phosphate O-acyltransferase (rxn10213_c0), EC 2.3.1.51
   strcoa + 1-octadecanoyl-sn-glycerol 3-phosphate -> CoA + 1,2-dioctadecanoyl-sn-glycerol 3-phosphate  (cytoplasm)
   Genes: Propionibacterium_freudenreichii_subsp._shermanii_CIRM-BIA1.CDS.1578 or Propionibacterium_freudenreichii_subsp._shermanii_CIRM-BIA1.CDS.1351 or Propionibacterium_freudenreichii_subsp._shermanii_CIRM-BIA1.CDS.74 or Propionibacterium_freudenreichii_subsp._shermanii_CIRM-BIA1.CDS.1577

171. CDP-diacylglycerol synthetase (n-C18:0) (rxn08311_c0), EC 2.7.7.41
   CTP + 1,2-dioctadecanoyl-sn-glycerol 3-phosphate -> PPi + CDP-1,2-dioctadecanoylglycerol  (cytoplasm)
   Genes: Propionibacterium_freudenreichii_subsp._shermanii_CIRM-BIA1.CDS.1476

172. 3-methylbutanoyl-CoA:[acyl-carrier-protein] transferase (rxn05383_c0), EC 2.3.1.0
   Isovaleryl-CoA + ACP <-> CoA + isovaleryl-ACP  (cytoplasm)
   Genes: Propionibacterium_freudenreichii_subsp._shermanii_CIRM-BIA1.CDS.981

173. 3-methylbutanoyl-ACP:malonyl-[acyl-carrier-protein] C-acyltransferase (decarboxylating) (rxn05384_c0), EC 2.3.1.0
   H+ + Malonyl-acyl-carrierprotein + isovaleryl-ACP -> CO2 + ACP + 5-methyl-3-oxo-hexanoyl-ACP  (cytoplasm)
   Genes: Propionibacterium_freudenreichii_subsp._shermanii_CIRM-BIA1.CDS.980 and Propionibacterium_freudenreichii_subsp._shermanii_CIRM-BIA1.CDS.978

174. 14-methyl-pentadecanoyl-ACP:[acyl-carrier-protein] transferase (rxn05456_c0), EC 2.3.1.0
   CoA + 14-methyl-pentadecanoyl-ACP <-> fa6coa + ACP  (cytoplasm)
   Genes: Propionibacterium_freudenreichii_subsp._shermanii_CIRM-BIA1.CDS.981

175. isohexadecanoyl-1-acylglycerol-3-phosphate O-acyltransferase (rxn10219_c0), EC 2.3.1.51
   fa6coa + 1-isohexadecanoyl-sn-glycerol 3-phosphate -> CoA + 1,2-diisohexadecanoyl-sn-glycerol 3-phosphate  (cytoplasm)
   Genes: Propionibacterium_freudenreichii_subsp._shermanii_CIRM-BIA1.CDS.1578 or Propionibacterium_freudenreichii_subsp._shermanii_CIRM-BIA1.CDS.1351 or Propionibacterium_freudenreichii_subsp._shermanii_CIRM-BIA1.CDS.74 or Propionibacterium_freudenreichii_subsp._shermanii_CIRM-BIA1.CDS.1577

176. isohexadecanoyl-phosphatidate cytidylyltransferase (rxn10225_c0), EC 2.7.7.41
   CTP + 1,2-diisohexadecanoyl-sn-glycerol 3-phosphate -> PPi + CDP-1,2-diisohexadecanoylglycerol  (cytoplasm)
   Genes: Propionibacterium_freudenreichii_subsp._shermanii_CIRM-BIA1.CDS.1476

177. 12-methyl-tridecanoyl-ACP:[acyl-carrier-protein] transferase (rxn05455_c0), EC 2.3.1.0
   CoA + 12-methyl-tridecanoyl-ACP <-> fa1coa + ACP  (cytoplasm)
   Genes: Propionibacterium_freudenreichii_subsp._shermanii_CIRM-BIA1.CDS.981

178. isotetradecanoyl-1-acylglycerol-3-phosphate O-acyltransferase (rxn10216_c0), EC 2.3.1.51
   fa1coa + 1-isotetradecanoyl-sn-glycerol 3-phosphate -> CoA + 1,2-diisotetradecanoyl-sn-glycerol 3-phosphate  (cytoplasm)
   Genes: Propionibacterium_freudenreichii_subsp._shermanii_CIRM-BIA1.CDS.1578 or Propionibacterium_freudenreichii_subsp._shermanii_CIRM-BIA1.CDS.1351 or Propionibacterium_freudenreichii_subsp._shermanii_CIRM-BIA1.CDS.74 or Propionibacterium_freudenreichii_subsp._shermanii_CIRM-BIA1.CDS.1577

179. isotetradecanoyl-phosphatidate cytidylyltransferase (rxn10222_c0), EC 2.7.7.41
   CTP + 1,2-diisotetradecanoyl-sn-glycerol 3-phosphate -> PPi + CDP-1,2-diisotetradecanoylglycerol  (cytoplasm)
   Genes: Propionibacterium_freudenreichii_subsp._shermanii_CIRM-BIA1.CDS.1476

180. isotetradecanoyl-CDPdiacylglycerol:sn-glycerol-3-phosphate 3-phosphatidyltransferase (rxn10261_c0), EC 2.7.8.5
   Glycerol-3-phosphate + CDP-1,2-diisotetradecanoylglycerol <-> CMP + Diisotetradecanoylphosphatidylglycerophosphate  (cytoplasm)
   Genes: Propionibacterium_freudenreichii_subsp._shermanii_CIRM-BIA1.CDS.1344 or Propionibacterium_freudenreichii_subsp._shermanii_CIRM-BIA1.CDS.1266 or Propionibacterium_freudenreichii_subsp._shermanii_CIRM-BIA1.CDS.1269

181. acetyl-CoA:[acyl-carrier-protein] S-acetyltransferase (rxn05349_c0), EC 2.3.1.179, 2.3.1.180, 2.3.1.38
   Acetyl-CoA + ACP <-> CoA + Acetyl-ACP  (cytoplasm)
   Genes: Propionibacterium_freudenreichii_subsp._shermanii_CIRM-BIA1.CDS.980 and Propionibacterium_freudenreichii_subsp._shermanii_CIRM-BIA1.CDS.978

182. Acyl-[acyl-carrier-protein]:malonyl-[acyl-carrier-protein] (rxn05347_c0), EC 2.3.1.179, 2.3.1.180, 2.3.1.41
   H+ + Malonyl-acyl-carrierprotein + Acetyl-ACP -> CO2 + Acetoacetyl-ACP + ACP  (cytoplasm)
   Genes: Propionibacterium_freudenreichii_subsp._shermanii_CIRM-BIA1.CDS.980 and Propionibacterium_freudenreichii_subsp._shermanii_CIRM-BIA1.CDS.978

183. (3R)-3-Hydroxybutanoyl-[acyl-carrier protein]:NADP+ oxidoreductase (rxn05339_c0), EC 1.1.1.100, 2.3.1.85, 2.3.1.86
   NADP + (R)-3-Hydroxybutanoyl-[acyl-carrier protein] <-> NADPH + H+ + Acetoacetyl-ACP  (cytoplasm)
   Genes: Propionibacterium_freudenreichii_subsp._shermanii_CIRM-BIA1.CDS.1491 or Propionibacterium_freudenreichii_subsp._shermanii_CIRM-BIA1.CDS.1492

184. 12-methyl-tetra-decanoyl-ACP:[acyl-carrier-protein] transferase (rxn05451_c0), EC 2.3.1.0
   CoA + 12-methyl-tetra-decanoyl-ACP <-> fa4coa + ACP  (cytoplasm)
   Genes: Propionibacterium_freudenreichii_subsp._shermanii_CIRM-BIA1.CDS.981

185. anteisopentadecanoyl-1-acylglycerol-3-phosphate O-acyltransferase (rxn10218_c0), EC 2.3.1.51
   fa4coa + 1-anteisopentadecanoyl-sn-glycerol 3-phosphate -> CoA + 1,2-dianteisopentadecanoyl-sn-glycerol 3-phosphate  (cytoplasm)
   Genes: Propionibacterium_freudenreichii_subsp._shermanii_CIRM-BIA1.CDS.1578 or Propionibacterium_freudenreichii_subsp._shermanii_CIRM-BIA1.CDS.1351 or Propionibacterium_freudenreichii_subsp._shermanii_CIRM-BIA1.CDS.74 or Propionibacterium_freudenreichii_subsp._shermanii_CIRM-BIA1.CDS.1577

186. anteisopentadecanoyl-phosphatidate cytidylyltransferase (rxn10224_c0), EC 2.7.7.41
   CTP + 1,2-dianteisopentadecanoyl-sn-glycerol 3-phosphate -> PPi + CDP-1,2-dianteisopentadecanoylglycerol  (cytoplasm)
   Genes: Propionibacterium_freudenreichii_subsp._shermanii_CIRM-BIA1.CDS.1476

187. 2-methylbutanoyl-CoA:[acyl-carrier-protein] transferase (rxn05358_c0), EC 2.3.1.0
   2-Methylbutyryl-CoA + ACP <-> CoA + 2-methylbutyryl-ACP  (cytoplasm)
   Genes: Propionibacterium_freudenreichii_subsp._shermanii_CIRM-BIA1.CDS.981

188. 4-methyl-3-oxo-hexanoyl-ACP:malonyl-[acyl-carrier-protein] C-acyltransferase (decarboxylating) (rxn05359_c0), EC 2.3.1.0
   H+ + Malonyl-acyl-carrierprotein + 2-methylbutyryl-ACP -> CO2 + ACP + 4-methyl-3-oxo-hexanoyl-ACP  (cytoplasm)
   Genes: Propionibacterium_freudenreichii_subsp._shermanii_CIRM-BIA1.CDS.980 and Propionibacterium_freudenreichii_subsp._shermanii_CIRM-BIA1.CDS.978

189. tetradecanoyl-ACP:[acyl-carrier-protein] transferase (rxn05457_c0)
   CoA + Myristoyl-ACP <-> Myristoyl-CoA + ACP  (cytoplasm)
   Genes: Propionibacterium_freudenreichii_subsp._shermanii_CIRM-BIA1.CDS.981

190. myristoyl-1-acylglycerol-3-phosphate O-acyltransferase (rxn10212_c0), EC 2.3.1.51
   Myristoyl-CoA + 1-tetradecanoyl-sn-glycerol 3-phosphate -> CoA + 1,2-ditetradecanoyl-sn-glycerol 3-phosphate  (cytoplasm)
   Genes: Propionibacterium_freudenreichii_subsp._shermanii_CIRM-BIA1.CDS.1578 or Propionibacterium_freudenreichii_subsp._shermanii_CIRM-BIA1.CDS.1351 or Propionibacterium_freudenreichii_subsp._shermanii_CIRM-BIA1.CDS.74 or Propionibacterium_freudenreichii_subsp._shermanii_CIRM-BIA1.CDS.1577

191. CDP-diacylglycerol synthetase (n-C14:0) (rxn08307_c0), EC 2.7.7.41
   CTP + 1,2-ditetradecanoyl-sn-glycerol 3-phosphate -> PPi + CDP-1,2-ditetradecanoylglycerol  (cytoplasm)
   Genes: Propionibacterium_freudenreichii_subsp._shermanii_CIRM-BIA1.CDS.1476

192. Phosphatidylglycerol synthase (n-C14:0) (rxn09109_c0), EC 2.7.8.5
   Glycerol-3-phosphate + CDP-1,2-ditetradecanoylglycerol <-> CMP + Phosphatidylglycerophosphate ditetradecanoyl  (cytoplasm)
   Genes: Propionibacterium_freudenreichii_subsp._shermanii_CIRM-BIA1.CDS.1344 or Propionibacterium_freudenreichii_subsp._shermanii_CIRM-BIA1.CDS.1266 or Propionibacterium_freudenreichii_subsp._shermanii_CIRM-BIA1.CDS.1269

193. myristoyl-CoA:acetylCoA C-myristoyltransferase (rxn02804_c0), EC 2.3.1.155, 2.3.1.16
   Acetyl-CoA + Myristoyl-CoA <-> CoA + 3-Oxopalmitoyl-CoA  (cytoplasm)
   Genes: Propionibacterium_freudenreichii_subsp._shermanii_CIRM-BIA1.CDS.308

194. 15-methyl-hexa-decanoyl-ACP:[acyl-carrier-protein] transferase (rxn05454_c0), EC 2.3.1.0
   CoA + 15-methyl-hexa-decanoyl-ACP <-> fa11coa + ACP  (cytoplasm)
   Genes: Propionibacterium_freudenreichii_subsp._shermanii_CIRM-BIA1.CDS.981

195. isoheptadecanoyl-1-acylglycerol-3-phosphate O-acyltransferase (rxn10214_c0), EC 2.3.1.51
   fa11coa + 1-isoheptadecanoyl-sn-glycerol 3-phosphate -> CoA + 1,2-diisoheptadecanoyl-sn-glycerol 3-phosphate  (cytoplasm)
   Genes: Propionibacterium_freudenreichii_subsp._shermanii_CIRM-BIA1.CDS.1578 or Propionibacterium_freudenreichii_subsp._shermanii_CIRM-BIA1.CDS.1351 or Propionibacterium_freudenreichii_subsp._shermanii_CIRM-BIA1.CDS.74 or Propionibacterium_freudenreichii_subsp._shermanii_CIRM-BIA1.CDS.1577

196. isoheptadecanoyl-phosphatidate cytidylyltransferase (rxn10220_c0), EC 2.7.7.41
   CTP + 1,2-diisoheptadecanoyl-sn-glycerol 3-phosphate -> PPi + CDP-1,2-diisoheptadecanoylglycerol  (cytoplasm)
   Genes: Propionibacterium_freudenreichii_subsp._shermanii_CIRM-BIA1.CDS.1476

197. propionyl-CoA:[acyl-carrier-protein] S-acetyltransferase (rxnnew51_c0)
   Propionyl-CoA + ACP <-> CoA + Propionyl-ACP  (cytoplasm)
   Genes: Propionibacterium_freudenreichii_subsp._shermanii_CIRM-BIA1.CDS.980 and Propionibacterium_freudenreichii_subsp._shermanii_CIRM-BIA1.CDS.978

198. Propionyl-[acyl-carrier-protein]:malonyl-[acyl-carrier-protein] (rxnnew52_c0)
   H+ + Malonyl-acyl-carrierprotein + Propionyl-ACP -> CO2 + ACP + Fatty Acid (n-C5:0 ACP)  (cytoplasm)
   Genes: Propionibacterium_freudenreichii_subsp._shermanii_CIRM-BIA1.CDS.980 and Propionibacterium_freudenreichii_subsp._shermanii_CIRM-BIA1.CDS.978

199. Elongation-1-for-alpha-meroacid (rxnnew53_c0)
   3 NADH + 3 NADPH + 9 H+ + 3 Malonyl-acyl-carrierprotein + pentadecanoyl-ACP (n-C15:0ACP) <-> 3 H2O + 3 NAD + 3 NADP + 3 CO2 + 3 ACP + henicosanoyl-ACP  (cytoplasm)
   Genes: Propionibacterium_freudenreichii_subsp._shermanii_CIRM-BIA1.CDS.980 and Propionibacterium_freudenreichii_subsp._shermanii_CIRM-BIA1.CDS.978 and (Propionibacterium_freudenreichii_subsp._shermanii_CIRM-BIA1.CDS.1491 or Propionibacterium_freudenreichii_subsp._shermanii_CIRM-BIA1.CDS.1492) and Open_problem

200. Acylphosphatidylglycerol synthesis (rxnnew60_c0)
   H2O + ATP + ACP + 2 Avg. Phosphatidylglycerol -> PPi + AMP + Glycerophosphoglycerol + average fatty acyl-ACP + Avg. Acylphosphatidylglycerol  (cytoplasm)
   Genes: Open_problem

201. Lysophospholipase L1 (2-acylglycerophosphoglycerol, n-C18:0) (periplasm) (rxn08815_c0), EC 3.1.1.5
   H2O + 1-Acyl-sn-glycero-3-phosphoglycerol octadecanoyl <-> H+ + ocdca + Glycerophosphoglycerol  (cytoplasm)
   Genes: Propionibacterium_freudenreichii_subsp._shermanii_CIRM-BIA1.CDS.520 or Propionibacterium_freudenreichii_subsp._shermanii_CIRM-BIA1.CDS.2299

202. Lysophospholipase L2 (2-acylglycerophosphoglycerol, n-C18:0) (rxn08850_c0), EC 3.1.1.5
   H2O + 2-Acyl-sn-glycero-3-phosphoglycerol octadecanoyl <-> H+ + ocdca + Glycerophosphoglycerol  (cytoplasm)
   Genes: Propionibacterium_freudenreichii_subsp._shermanii_CIRM-BIA1.CDS.520 or Propionibacterium_freudenreichii_subsp._shermanii_CIRM-BIA1.CDS.2299

203. fatty-acid--CoA ligase (octadecanoate) (rxn09449_c0), EC 6.2.1.3
   ATP + CoA + H+ + ocdca -> PPi + AMP + strcoa  (cytoplasm)
   Genes: Propionibacterium_freudenreichii_subsp._shermanii_CIRM-BIA1.CDS.2361 or Propionibacterium_freudenreichii_subsp._shermanii_CIRM-BIA1.CDS.2281 or Propionibacterium_freudenreichii_subsp._shermanii_CIRM-BIA1.CDS.193 or Propionibacterium_freudenreichii_subsp._shermanii_CIRM-BIA1.CDS.843 or Propionibacterium_freudenreichii_subsp._shermanii_CIRM-BIA1.CDS.267

204. Lysophospholipase L1 (2-acylglycerophosphotidate, n-C18:0) (periplasm) (rxn08801_c0), EC 3.1.1.5
   H2O + 1-octadecanoyl-sn-glycerol 3-phosphate <-> H+ + Glycerol-3-phosphate + ocdca  (cytoplasm)
   Genes: Propionibacterium_freudenreichii_subsp._shermanii_CIRM-BIA1.CDS.520 or Propionibacterium_freudenreichii_subsp._shermanii_CIRM-BIA1.CDS.2299

205. Phosphatidylglycerol synthase (n-C12:0) (rxn09108_c0), EC 2.7.8.5
   Glycerol-3-phosphate + CDP-1,2-didodecanoylglycerol <-> CMP + Phosphatidylglycerophosphate didodecanoyl  (cytoplasm)
   Genes: Propionibacterium_freudenreichii_subsp._shermanii_CIRM-BIA1.CDS.1344 or Propionibacterium_freudenreichii_subsp._shermanii_CIRM-BIA1.CDS.1266 or Propionibacterium_freudenreichii_subsp._shermanii_CIRM-BIA1.CDS.1269

206. Lysophospholipase L1 (2-acylglycerophosphotidate, n-C12:0) (periplasm) (rxn08796_c0), EC 3.1.1.5
   H2O + 1-dodecanoyl-sn-glycerol 3-phosphate <-> H+ + Glycerol-3-phosphate + ddca  (cytoplasm)
   Genes: Propionibacterium_freudenreichii_subsp._shermanii_CIRM-BIA1.CDS.520 or Propionibacterium_freudenreichii_subsp._shermanii_CIRM-BIA1.CDS.2299

207. Lysophospholipase L2 (2-acylglycerophosphotidate, n-C16:0) (rxn08820_c0), EC 3.1.1.5
   H2O + 2-hexadecanoyl-sn-glycerol 3-phosphate <-> H+ + Glycerol-3-phosphate + Palmitate  (cytoplasm)
   Genes: Propionibacterium_freudenreichii_subsp._shermanii_CIRM-BIA1.CDS.520 or Propionibacterium_freudenreichii_subsp._shermanii_CIRM-BIA1.CDS.2299

208. Phosphatidylglycerol synthase (n-C16:1) (rxn09112_c0), EC 2.7.8.5
   Glycerol-3-phosphate + CDP-1,2-dihexadec-9-enoylglycerol <-> CMP + Phosphatidylglycerophosphate dihexadec-9-enoyl  (cytoplasm)
   Genes: Propionibacterium_freudenreichii_subsp._shermanii_CIRM-BIA1.CDS.1344 or Propionibacterium_freudenreichii_subsp._shermanii_CIRM-BIA1.CDS.1266 or Propionibacterium_freudenreichii_subsp._shermanii_CIRM-BIA1.CDS.1269

209. Lysophospholipase L1 (2-acylglycerophosphotidate, n-C14:0) (periplasm) (rxn08797_c0), EC 3.1.1.5
   H2O + 1-tetradecanoyl-sn-glycerol 3-phosphate <-> H+ + Glycerol-3-phosphate + Myristic acid  (cytoplasm)
   Genes: Propionibacterium_freudenreichii_subsp._shermanii_CIRM-BIA1.CDS.520 or Propionibacterium_freudenreichii_subsp._shermanii_CIRM-BIA1.CDS.2299

210. glycerol-3-phosphate transport in via proton symport (rxn05578_c0)
   H+ [extracellular space] + Glycerol-3-phosphate [cytoplasm] <-> H+ [cytoplasm] + Glycerol-3-phosphate [cytoplasm]
   Genes: Propionibacterium_freudenreichii_subsp._shermanii_CIRM-BIA1.CDS.297

211. Phosphatidylglycerol synthesis equation (rxnnew55_c0)
   H2O + 2 ATP + CTP + 2 Glycerol-3-phosphate + 2 average fatty acyl-ACP -> Phosphate + 3 PPi + 2 AMP + CMP + 2 ACP + Avg. Phosphatidylglycerol  (cytoplasm)
   Genes: Propionibacterium_freudenreichii_subsp._shermanii_CIRM-BIA1.CDS.1266 and Propionibacterium_freudenreichii_subsp._shermanii_CIRM-BIA1.CDS.1344

212. Cardiolipin synthesis equation (rxnnew56_c0)
   2 Avg. Phosphatidylglycerol -> Glycerol + Avg, Cardiolipin  (cytoplasm)
   Genes: Propionibacterium_freudenreichii_subsp._shermanii_CIRM-BIA1.CDS.717

213. isopentadecanoyl-cardiolipin synthase (rxn10340_c0)
   2 Diisopentadecanoylphosphatidylglycerol <-> Glycerol + Isopentadecanoylcardiolipin (B. subtilis)  (cytoplasm)
   Genes: Propionibacterium_freudenreichii_subsp._shermanii_CIRM-BIA1.CDS.717

214. palmitoyl-cardiolipin synthase (rxn10334_c0)
   2 Phosphatidylglycerol dihexadecanoyl <-> Glycerol + Palmitoylcardiolipin (B. subtilis)  (cytoplasm)
   Genes: Propionibacterium_freudenreichii_subsp._shermanii_CIRM-BIA1.CDS.717

215. isoheptadecanoyl-cardiolipin synthase (rxn10337_c0)
   2 Diisoheptadecanoylphosphatidylglycerol <-> Glycerol + Isoheptadecanoylcardiolipin (B. subtilis)  (cytoplasm)
   Genes: Propionibacterium_freudenreichii_subsp._shermanii_CIRM-BIA1.CDS.717

216. anteisoheptadecanoyl-cardiolipin synthase (rxn10338_c0)
   2 Dianteisoheptadecanoylphosphatidylglycerol <-> Glycerol + Anteisoheptadecanoylcardiolipin (B. subtilis)  (cytoplasm)
   Genes: Propionibacterium_freudenreichii_subsp._shermanii_CIRM-BIA1.CDS.717

217. anteisopentadecanoyl-cardiolipin synthase (rxn10341_c0)
   2 Dianteisopentadecanoylphosphatidylglycerol <-> Glycerol + Anteisopentadecanoylcardiolipin (B. subtilis)  (cytoplasm)
   Genes: Propionibacterium_freudenreichii_subsp._shermanii_CIRM-BIA1.CDS.717

218. Glycerol:NAD+ oxidoreductase (rxn00763_c0), EC 1.1.1.-, 1.1.1.1, 1.1.1.21
   NAD + Glycerol <-> NADH + H+ + D-Glyceraldehyde  (cytoplasm)
   Genes: Propionibacterium_freudenreichii_subsp._shermanii_CIRM-BIA1.CDS.1890 or Propionibacterium_freudenreichii_subsp._shermanii_CIRM-BIA1.CDS.743

219. myristoyl-cardiolipin synthase (rxn10335_c0)
   2 Phosphatidylglycerol ditetradecanoyl <-> Glycerol + Myristoylcardiolipin (B. subtilis)  (cytoplasm)
   Genes: Propionibacterium_freudenreichii_subsp._shermanii_CIRM-BIA1.CDS.717

220. isohexadecanoyl-cardiolipin synthase (rxn10342_c0)
   2 Diisohexadecanoylphosphatidylglycerol <-> Glycerol + Isohexadecanoylcardiolipin (B. subtilis)  (cytoplasm)
   Genes: Propionibacterium_freudenreichii_subsp._shermanii_CIRM-BIA1.CDS.717

221. isotetradecanoyl-cardiolipin synthase (rxn10339_c0)
   2 Diisotetradecanoylphosphatidylglycerol <-> Glycerol + Isotetradecanoylcardiolipin (B. subtilis)  (cytoplasm)
   Genes: Propionibacterium_freudenreichii_subsp._shermanii_CIRM-BIA1.CDS.717

222. stearoyl-cardiolipin synthase (rxn10336_c0)
   2 Phosphatidylglycerol dioctadecanoyl <-> Glycerol + Stearoylcardiolipin (B. subtilis)  (cytoplasm)
   Genes: Propionibacterium_freudenreichii_subsp._shermanii_CIRM-BIA1.CDS.717

223. glycerol transport in/out via diffusion reversible (rxn05581_c0)
   Glycerol (S_cpd00100_c0) <-> Glycerol (S_cpd00100_ext)  (cytoplasm)
   Genes: Propionibacterium_freudenreichii_subsp._shermanii_CIRM-BIA1.CDS.1464